Sulfur metabolism in Chlamydophila psittaci (strain RD1)
Subsystem of Path2Models BMID000000142291, a genome-scale metabolic model of Chlamydophila psittaci (strain RD1). It holds 5 reactions and 2 genes.
The model assigns no subsystems; reactions are grouped by the KEGG pathway of their KEGG reaction, so a group may be only a fragment of its pathway. Arrows are two-way because the pipeline did not curate directions.

1. 3'-Phospho-5'-adenylyl sulfate 3'-phosphohydrolase, EC 3.1.3.7
   H2O + 3'-phosphoadenosine-5'-phosphosulfate <-> adenosine 5'-phosphosulfate + phosphate  (intracellular)
   Genes: Cpsi_8301

2. ATP:adenylylsulfate 3'-phosphotransferase, EC 2.7.1.25
   H(+) + 3'-phosphoadenosine-5'-phosphosulfate + ADP <-> adenosine 5'-phosphosulfate + ATP  (intracellular)
   Genes: Cpsi_8301

3. hydrogen-sulfide:NADP+ oxidoreductase, EC 1.8.1.2, 1.8.2.2
   3 H2O + 3 NADP(+) + hydrogen sulfide <-> 3 H(+) + 3 NADPH + HSO(3)(-)  (intracellular)
   Genes: Cpsi_2061

4. Hydrogen-sulfide:ferredoxin oxidoreductase, EC 1.8.7.1
   8 H(+) + 3 reduced ferredoxin + HSO(3)(-) <-> 3 oxidized ferredoxin + 3 H2O + hydrogen sulfide  (intracellular)
   Genes: Cpsi_2061

5. hydrogen-sulfide:acceptor oxidoreductase, EC 1.8.99.1
   3 H2O + hydrogen sulfide + an oxidized electron acceptor <-> 6 H(+) + AH2 + HSO(3)(-)  (intracellular)
   Genes: Cpsi_2061

Genes: Cpsi_8301, Cpsi_2061